Lipopolysaccharide biosynthesis in Salmonella enterica subsp enterica serovar Agona str 22 H 04
Subsystem of AGORA2 Salmonella enterica subsp enterica serovar Agona str 22 H 04, a genome-scale metabolic model of Salmonella enterica subsp enterica serovar Agona str 22 H 04, version 2.01. It holds 30 reactions and 32 genes.

- D-Arabinose 5-phosphate + Water + Phosphoenolpyruvate <=> 3-Deoxy-D-manno-octulosonate 8-phosphate + hydrogenphosphate in the cytosol. 3-deoxy-D-manno-octulosonic-acid 8-phosphate synthease, reversible (EC 2.5.1.55), encoded by SA22_RS17210.
- Water + 3-Deoxy-D-manno-octulosonate 8-phosphate => 3-Deoxy-D-manno-2-octulosonate + hydrogenphosphate in the cytosol. 3-deoxy-manno-octulosonate-8-phosphatase (EC 3.1.3.45), encoded by SA22_RS14365.
- CTP + 3-Deoxy-D-manno-2-octulosonate => CMP-3-deoxy-D-manno-octulosonate + Diphosphate in the cytosol. 3-deoxy-manno-octulosonate cytidylyltransferase (EC 2.7.7.38), encoded by (WP_000011576.1 or SA22_RS20230) or (WP_000922422.1 or SA22_RS27140).
- CMP-3-deoxy-D-manno-octulosonate + KDO-lipid IV(A) <=> CMP + proton + KDO(2)-lipid IV(A) in the cytosol. 3-deoxy-D-manno-octulosonic acid transferase (EC 2.4.99.13), no gene assigned.
- Dodecanoyl-ACP (n-C12:0ACP) + KDO(2)-lipid IV(A) => acyl carrier protein + KDO(2)-lipid IV(A) with laurate in the cytosol. Endotoxin Synthesis (lauroyl transferase) (EC 2.3.1.-), encoded by SA22_RS16690 or SA22_RS21485 or WP_000163972.1 or SA22_RS22850.
- KDO(2)-lipid IV(A) with laurate + Myristoyl-ACP (n-C14:0ACP) => acyl carrier protein + KDO(2)-lipid (A) in the cytosol. Endotoxin Synthesis (myristoyl transferase) (EC 2.3.1.-), encoded by WP_000448398.1.
- ADP-L-glycero-D-manno-heptose + KDO(2)-lipid (A) => ADP + proton + heptosyl-kdo2-lipidA in the cytosol. heptosyltransferase I (LPS core synthesis) (EC 2.4.1.-), encoded by SA22_RS12935.
- ADP-L-glycero-D-manno-heptose + heptosyl-kdo2-lipidA => ADP + proton + heptosyl-heptosyl-kdo2-lipidA in the cytosol. heptosyltransferase II (LPS core synthesis) (EC 2.4.1.-), encoded by SA22_RS12930.
- ATP + heptosyl-heptosyl-kdo2-lipidA => ADP + proton + phospho-heptosyl-heptosyl-kdo2-lipidA in the cytosol. LPS heptose kinase I (LPS core synthesis) (EC 2.7.1.166), encoded by SA22_RS12975.
- ADP-L-glycero-D-manno-heptose + phospho-heptosyl-heptosyl-kdo2-lipidA => ADP + proton + heptosyl-phospho-heptosyl-heptosyl-kdo2-lipidA in the cytosol. heptosyltransferase III (LPS core synthesis) (EC 2.4.1.-), encoded by SA22_RS12985.
- ATP + heptosyl-phospho-heptosyl-heptosyl-kdo2-lipidA => ADP + proton + phospho-heptosyl-phospho-heptosyl-heptosyl-kdo2-lipidA in the cytosol. LPS heptose kinase II (LPS core synthesis) (EC 2.7.1.167), encoded by SA22_RS12955.
- CMP-3-deoxy-D-manno-octulosonate + phospho-heptosyl-phospho-heptosyl-heptosyl-kdo2-lipidA => CMP + proton + kdo-phospho-heptosyl-phospho-heptosyl-heptosyl-kdo2-lipidA in the cytosol. 3-deoxy-D-manno-octulosonic acid transferase III (LPS core biosynthesis) (EC 2.4.99.12), encoded by SA22_RS12950.
- dTDP-L-rhamnose + kdo-phospho-heptosyl-phospho-heptosyl-heptosyl-kdo2-lipidA => dTDP + proton + inner core oligosaccharide lipid A (E coli) in the cytosol. rhamnosyltransferase I (LPS core biosynthesis) (EC 2.4.1.-), no gene assigned.
- inner core oligosaccharide lipid A (E coli) + UDPglucose => glucosyl-inner core oligosaccharide lipid A + proton + UDP in the cytosol. glucosyltransferase I (LPS core synthesis) (EC 2.4.1.-), encoded by SA22_RS12980.
- glucosyl-inner core oligosaccharide lipid A + UDPglucose => galactosyl-glucosyl-inner core oligosaccharide lipid A + proton + UDP in the cytosol. galactosyltransferase I (LPS core synthesis) (EC 2.4.1.-), encoded by SA22_RS12970.
- galactosyl-glucosyl-inner core oligosaccharide lipid A + UDPglucose => glucosyl-galactosyl-glucosyl-inner core oligosaccharide lipid A + proton + UDP in the cytosol. glucosyltransferase II (LPS core synthesis) (EC 2.4.1.-), no gene assigned.
- glucosyl-galactosyl-glucosyl-inner core oligosaccharide lipid A + UDPglucose => glucosyl-glucosyl-galactosyl-glucosyl-inner core oligosaccharide lipid A + proton + UDP in the cytosol. glucosyltransferase III (LPS core synthesis) (EC 2.4.1.-), no gene assigned.
- ADP-L-glycero-D-manno-heptose + glucosyl-glucosyl-galactosyl-glucosyl-inner core oligosaccharide lipid A => ADP + core oligosaccharide lipid A + proton in the cytosol. heptosyltransferase IV (LPS core synthesis) (EC 2.4.1.56), encoded by SA22_RS12945.
- CMP-3-deoxy-D-manno-octulosonate + 2,3,23-Tetrakis(beta-hydroxymyristoyl)-D-glucosaminyl-1,6-beta-D-glucosamine 1,4-bisphosphate => CMP + proton + KDO-lipid IV(A) in the cytosol. 3-deoxy-D-manno-octulosonic acid transferase (EC 2.4.99.12), no gene assigned.
- Sedoheptulose 7-phosphate <=> D-Glycero-D-manno-heptose 7-phosphate in the cytosol. sedoheptulose 7-phosphate isomerase (reversible) (EC 5.3.1.-), no gene assigned.
- ATP + D-Glycero-D-manno-heptose 7-phosphate => ADP + D-Glycero-D-manno-heptose 1,7-bisphosphate + proton in the cytosol. D-glycero-D-manno-heptose 7-phosphate kinase (EC 2.7.1.167, 2.7.7.70), no gene assigned.
- D-Glycero-D-manno-heptose 1,7-bisphosphate + Water => D-Glycero-D-manno-heptose 1-phosphate + hydrogenphosphate in the cytosol. D-glycero-D-manno-heptose 1,7-bisphosphate phosphatase (EC 3.1.3.82, 3.1.3.83), encoded by SA22_RS27015 or WP_000830109.1.
- ATP + D-Glycero-D-manno-heptose 1-phosphate + proton => ADP-D-glycero-D-manno-heptose + Diphosphate in the cytosol. D-glycero-D-manno-hepose 1-phosphate adenyltransferase (EC 2.7.1.167, 2.7.7.70), no gene assigned.
- ADP-D-glycero-D-manno-heptose => ADP-L-glycero-D-manno-heptose in the cytosol. ADP-D-glycero-D-manno-heptose epimerase (EC 5.1.3.20), encoded by SA22_RS12925.
- dTDP-4-dehydro-6-deoxy-L-mannose(2-) + proton + Nicotinamide adenine dinucleotide phosphate - reduced <=> dTDP-L-rhamnose + Nicotinamide adenine dinucleotide phosphate in the cytosol. dTDP-4-dehydrorhamnose reductase, reversible (EC 1.1.1.133), encoded by SA22_RS22295 or SA22_RS22295.
- Water + UDP-3-O-(3-hydroxytetradecanoyl)-N-acetylglucosamine => Acetate + UDP-3-O-(3-hydroxytetradecanoyl)-D-glucosamine in the cytosol. UDP-3-O-acetylglucosamine deacetylase (EC 3.5.1.108), encoded by WP_000595487.1 or SA22_RS08995.
- (R)-3-Hydroxytetradecanoyl-[acyl-carrier protein] + UDP-3-O-(3-hydroxytetradecanoyl)-D-glucosamine => acyl carrier protein + proton + UDP-2,3-bis(3-hydroxytetradecanoyl)glucosamine in the cytosol. UDP-3-O-(3-hydroxymyristoyl)glucosamine acyltransferase (EC 2.3.1.191), encoded by SA22_RS27120.
- 2,3-Bis(3-hydroxytetradecanoyl)-beta-D-glucosaminyl 1-phosphate + UDP-2,3-bis(3-hydroxytetradecanoyl)glucosamine => proton + Lipid A Disaccharide + UDP in the cytosol. Lipid A disaccaride synthase (EC 2.4.1.182), encoded by SA22_RS27105 or WP_000741214.1.
- ATP + Lipid A Disaccharide => ADP + proton + 2,3,23-Tetrakis(beta-hydroxymyristoyl)-D-glucosaminyl-1,6-beta-D-glucosamine 1,4-bisphosphate in the cytosol. Tetraacyldisaccharide 4kinase (EC 2.7.1.130), encoded by WP_000561696.1 or SA22_RS20215.
- Water + UDP-2,3-bis(3-hydroxytetradecanoyl)glucosamine => 2 proton + 2,3-Bis(3-hydroxytetradecanoyl)-beta-D-glucosaminyl 1-phosphate + UMP in the cytosol. UDP-sugar hydrolase (EC 3.6.1.45), encoded by SA22_RS10860.

Genes: SA22_RS12925, SA22_RS16690, SA22_RS21485, WP_000163972.1, SA22_RS22850, WP_000448398.1, SA22_RS12970, SA22_RS12980, SA22_RS27015, WP_000830109.1, SA22_RS12975, SA22_RS12955, SA22_RS12935, SA22_RS12930, SA22_RS12985, SA22_RS12945, WP_000011576.1, SA22_RS20230, WP_000922422.1, SA22_RS27140, SA22_RS14365, SA22_RS17210, SA22_RS27105, WP_000741214.1, SA22_RS12950, SA22_RS22295, WP_000561696.1, SA22_RS20215, SA22_RS27120, WP_000595487.1, SA22_RS08995, SA22_RS10860